S1SBMLmodel (Benjamin-Reyes-S/MitoCore-curation-workflow): Boundary conditions - nonessential amino acids
Organism: Homo sapiens
18 reactions and 14 genes.

1. ARGtiDF L-arginine transport via diffusion (extracellular to cytosol) (ARGtiDF)
   L-Arginine [external] <=> L-Arginine [cytosol]

2. ASPte L-aspartate transport (ASPte)
   L-Aspartate [cytosol] <=> L-Aspartate [external]

3. GLUt MitoCore L-glutamate transport (GLUt_MitoCore)
   L-Glutamate [external] => L-Glutamate [cytosol] Closed in the default model.

4. r2525 L glutamine transport (r2525)
   L-Glutamine [external] => L-Glutamine [cytosol] Closed in the default model.

5. CYStec L-cysteine transport via diffusion (extracellular to cytosol) (CYStec_TG_forward)
   L-Cysteine [external] => L-Cysteine [cytosol]
   Genes: GOT2

6. CYStec L-cysteine transport via diffusion (extracellular to cytosol) (CYStec_TG_reverse)
   L-Cysteine [cytosol] => L-Cysteine [external]
   Genes: GOT2

7. GLYt2r glycine reversible transport via proton symport (GLYt2r_TG_forward)
   H [external] + Glycine [external] => H [cytosol] + Glycine [cytosol]
   Genes: (SLC7A8 and SLC3A2) or SLC7A2 or SLC7A5 or SLC36A1 or SLC7A10 or SLC7A1 or SLC43A1 or SLC7A7 or SLC6A18 or SLC7A3 or SLC43A2

8. GLYt2r glycine reversible transport via proton symport (GLYt2r_TG_reverse)
   H [cytosol] + Glycine [cytosol] => H [external] + Glycine [external]
   Genes: (SLC7A8 and SLC3A2) or SLC7A2 or SLC7A5 or SLC36A1 or SLC7A10 or SLC7A1 or SLC43A1 or SLC7A7 or SLC6A18 or SLC7A3 or SLC43A2

9. PROt2r L-proline reversible transport via proton symport (PROt2r_TG_forward)
   H [external] + L-Proline [external] => H [cytosol] + L-Proline [cytosol]
   Genes: SLC7A2 or SLC7A8 or SLC7A5 or SLC36A1 or SLC7A1 or SLC43A1 or SLC7A7 or SLC7A3 or SLC43A2

10. PROt2r L-proline reversible transport via proton symport (PROt2r_TG_reverse)
   H [cytosol] + L-Proline [cytosol] => H [external] + L-Proline [external]
   Genes: SLC7A2 or SLC7A8 or SLC7A5 or SLC36A1 or SLC7A1 or SLC43A1 or SLC7A7 or SLC7A3 or SLC43A2

11. r2526 L-serine transport (r2526_TG_forward)
   L-Serine [external] => L-Serine [cytosol]
   Genes: (SLC7A8 and SLC3A2) or SLC7A2 or SLC7A5 or SLC36A1 or SLC7A10 or SLC7A1 or SLC43A1 or SLC7A7 or SLC7A3 or SLC43A2

12. r2526 L-serine transport (r2526_TG_reverse)
   L-Serine [cytosol] => L-Serine [external]
   Genes: (SLC7A8 and SLC3A2) or SLC7A2 or SLC7A5 or SLC36A1 or SLC7A10 or SLC7A1 or SLC43A1 or SLC7A7 or SLC7A3 or SLC43A2

13. TYRt L-tyrosine transport (TYRt_TG_forward)
   L-Tyrosine [external] => L-Tyrosine [cytosol]
   Genes: (SLC7A8 and SLC3A2) or SLC7A2 or SLC7A5 or SLC16A10 or SLC36A1 or SLC7A1 or SLC43A1 or SLC7A7 or SLC7A3 or SLC43A2

14. TYRt L-tyrosine transport (TYRt_TG_reverse)
   L-Tyrosine [cytosol] => L-Tyrosine [external]
   Genes: (SLC7A8 and SLC3A2) or SLC7A2 or SLC7A5 or SLC16A10 or SLC36A1 or SLC7A1 or SLC43A1 or SLC7A7 or SLC7A3 or SLC43A2

15. r2532 L-asparagine transport (r2532_TG_forward)
   L-Asparagine [external] => L-Asparagine [cytosol]
   Genes: (SLC7A8 and SLC3A2) or SLC7A2 or SLC7A5 or SLC36A1 or SLC7A1 or SLC43A1 or SLC7A7 or SLC7A3 or SLC43A2

16. r2532 L-asparagine transport (r2532_TG_reverse)
   L-Asparagine [cytosol] => L-Asparagine [external]
   Genes: (SLC7A8 and SLC3A2) or SLC7A2 or SLC7A5 or SLC36A1 or SLC7A1 or SLC43A1 or SLC7A7 or SLC7A3 or SLC43A2

17. ALAt2r L-alanine reversible transport via proton symport (ALAt2r_TG_forward)
   H [external] + L-Alanine [external] => H [cytosol] + L-Alanine [cytosol]
   Genes: (SLC7A8 and SLC3A2) or SLC7A2 or SLC7A5 or SLC36A1 or SLC7A10 or SLC7A1 or SLC43A1 or SLC7A7 or SLC7A3 or SLC43A2

18. ALAt2r L-alanine reversible transport via proton symport (ALAt2r_TG_reverse)
   H [cytosol] + L-Alanine [cytosol] => H [external] + L-Alanine [external]
   Genes: (SLC7A8 and SLC3A2) or SLC7A2 or SLC7A5 or SLC36A1 or SLC7A10 or SLC7A1 or SLC43A1 or SLC7A7 or SLC7A3 or SLC43A2

Genes: GOT2, SLC7A8, SLC3A2, SLC7A2, SLC7A5, SLC36A1, SLC7A10, SLC7A1, SLC43A1, SLC7A7, SLC6A18, SLC7A3, SLC43A2, SLC16A10